Reactions with no subsystem in Flavobacterium psychrophilum (strain JIP02/86 / ATCC 49511) (part 1 of 2)
Subsystem of Path2Models BMID000000141616, a genome-scale metabolic model of Flavobacterium psychrophilum (strain JIP02/86 / ATCC 49511). It holds 270 reactions and 95 genes.

1. O3-acetyl-L-serine:thiosulfate 2-amino-2-carboxyethyltransferase (reducing, L-cysteine-forming) (MNXR15807_i), EC 2.5.1.47, 2.5.1.49, 4.2.99.8
   H(+) + thioredoxin + trioxidosulfanidosulfate(1-) + O-acetyl-L-serine zwitterion <=> thioredoxin disulfide + acetate + L-cysteine zwitterion + HSO(3)(-)  (intracellular)
   Genes: FP0257

2. citrate oxaloacetate-lyase (forming acetate from the pro-S carboxymethyl group of citrate) (MNXR1171_i), EC 4.1.3.6
   citrate <=> acetate + oxaloacetate  (intracellular)
   Genes: FP1308

3. MNXR37177_i, EC 1.1.5.4
   a quinone + (S)-malate <=> a quinol + oxaloacetate  (intracellular)
   Genes: MetaCyc_GJEP_3066_MONOMER

4. MNXR52452_i, EC 1.1.5.4
   a menaquinol + oxaloacetate <=> a menaquinone + (S)-malate  (intracellular)

5. MNXR63596_i, EC 1.8.4.11
   thioredoxin + a protein-L-methionine-(S)-S-oxide <=> thioredoxin disulfide + H2O + L-methionine zwitterion  (intracellular)
   Genes: MetaCyc_GJEP_3006_MONOMER

6. MNXR49040_i, EC 2.8.1.6
   H(+) + biotin + 2 5'-deoxyadenosine + 2 L-methionine zwitterion + an unsulfurated sulfur acceptor <=> dethiobiotin(1-) + 2 S-adenosyl-L-methionine + S-sulfanyl-[acceptor]  (intracellular)

7. R02961 (MNXR19359_i), EC 2.1.1.72
   H(+) + DNA-6-Methyl-Amino-Purines + S-adenosyl-L-homocysteine <=> DNA-Adenines + S-adenosyl-L-methionine  (intracellular)
   Genes: MetaCyc_GJEP_3798_MONOMER

8. MNXR24120_i, EC 2.4.99.17
   2 H(+) + an epoxyqueuosine34 in tRNA + adenine + L-methionine zwitterion <=> a 7-aminomethyl-7-deazaguanosine34 in tRNA + S-adenosyl-L-methionine  (intracellular)

9. MNXR63854_i, EC 2.4.2.29
   7-ammoniomethyl-7-deazaguanine + a guanine34 in tRNA <=> a 7-aminomethyl-7-deazaguanosine34 in tRNA + guanine  (intracellular)
   Genes: MetaCyc_GJEP_1076_MONOMER

10. MNXR62085_i, EC 2.4.2.29
   H(+) + queuine + a guanine34 in tRNA <=> guanine + queuosine at position 34 of a tRNA  (intracellular)
   Genes: MetaCyc_GJEP_1076_MONOMER

11. MNXR49556_i
   an epoxyqueuosine34 in tRNA <=> queuosine at position 34 of a tRNA  (intracellular)

12. MNXR62389_i, EC 2.1.1.197
   S-adenosyl-L-homocysteine + malonyl-CoA methyl ester <=> S-adenosyl-L-methionine + malonyl-CoA  (intracellular)

13. MNXR63796_i, EC 2.3.1.41
   H(+) + a dodecanoyl-[acp] + malonyl-CoA <=> CoA + CO(2) + a 3-oxo-myristoyl-[acp]  (intracellular)
   Genes: MetaCyc_GJEP_343_MONOMER or MetaCyc_GJEP_2407_MONOMER or MetaCyc_GJEP_4160_MONOMER

14. MNXR37884_i, EC 2.3.1.41
   CO(2) + a 3-oxo-myristoyl-[acp] + holo-[acyl-carrier protein] <=> a dodecanoyl-[acp] + a malonyl-[acp]  (intracellular)
   Genes: MetaCyc_GJEP_343_MONOMER or MetaCyc_GJEP_2407_MONOMER or MetaCyc_GJEP_4160_MONOMER

15. MNXR37881_i, EC 2.3.1.41
   CO(2) + a 3-oxo-octanoyl-[acp] + holo-[acyl-carrier protein] <=> a malonyl-[acp] + a hexanoyl-[acp]  (intracellular)
   Genes: MetaCyc_GJEP_343_MONOMER or MetaCyc_GJEP_2407_MONOMER or MetaCyc_GJEP_4160_MONOMER

16. MNXR24531_i, EC 2.3.1.41
   CoA + CO(2) + a 3-oxo-behenoyl-[acp] <=> icosanoyl-CoA(4-) + a malonyl-[acp]  (intracellular)
   Genes: MetaCyc_GJEP_343_MONOMER or MetaCyc_GJEP_2407_MONOMER or MetaCyc_GJEP_4160_MONOMER

17. MNXR37882_i, EC 2.3.1.41
   CO(2) + a 3-oxo-decanoyl-[acp] + holo-[acyl-carrier protein] <=> an octanoyl-[acp] + a malonyl-[acp]  (intracellular)
   Genes: MetaCyc_GJEP_343_MONOMER or MetaCyc_GJEP_2407_MONOMER or MetaCyc_GJEP_4160_MONOMER

18. MNXR63794_i, EC 2.3.1.41
   H(+) + an octanoyl-[acp] + malonyl-CoA <=> CoA + CO(2) + a 3-oxo-decanoyl-[acp]  (intracellular)
   Genes: MetaCyc_GJEP_343_MONOMER or MetaCyc_GJEP_2407_MONOMER or MetaCyc_GJEP_4160_MONOMER

19. MNXR23871_i, EC 1.1.1.100
   H(+) + NADPH + a 3-oxo-decanoyl-[acp] <=> NADP(+) + an (R)-3-hydroxydecanoyl-[acp]  (intracellular)

20. MNXR20342_i, EC 4.2.1.59
   H2O + a trans-Δ2-decenoyl-[acp] <=> an (R)-3-hydroxydecanoyl-[acp]  (intracellular)

21. MNXR62989_i, EC 1.1.1.100
   H(+) + NADPH + 3-oxo-docosapentaenoyl-CoA <=> NADP(+) + 3-hydroxy-docosapentaenoyl-CoA  (intracellular)
   Genes: MetaCyc_GJEP_4003_MONOMER

22. MNXR5632_i, EC 1.1.1.-, 1.1.1.42
   H(+) + oxalatosuccinate(3-) + NADPH <=> D-threo-isocitrate(3-) + NADP(+)  (intracellular)

23. MNXR444_i, EC 4.2.1.3
   H2O + cis-aconitate(3-) <=> D-threo-isocitrate(3-)  (intracellular)

24. MNXR3069_i, EC 1.1.1.42
   D-threo-isocitrate(3-) + NADP(+) <=> CO(2) + 2-oxoglutarate + NADPH  (intracellular)

25. 2-Oxoglutarate dehydrogenase complex (MNXR595_i), EC 1.2.1.52, 1.2.4.2, 1.8.1.4, 2.3.1.61
   CoA + 2-oxoglutarate + NAD(+) <=> NADH(2-) + CO(2) + succinyl-CoA(5-)  (intracellular)
   Genes: FP0590 or FP0706 or FP1735 or FP2408 or FP2409

26. 3-methyl-2-oxobutanoate:[dihydrolipoyllysine-residue (2-methylpropanoyl)transferase] lipoyllysine 2-oxidoreductase (decarboxylating, acceptor-2-methylpropanoylating) (MNXR48459_i), EC 1.2.4.4
   H(+) + 3-methyl-2-oxobutanoate + Enzyme N6-(lipoyl)lysine <=> CO(2) + [Dihydrolipoyllysine-residue (2-methylpropanoyl)transferase] S-(2-methylpropanoyl)dihydrolipoyllysine  (intracellular)
   Genes: FP1028

27. (S)-3-Methyl-2-oxopentanoate:[dihydrolipoyllysine-residue (2-methylpropanoyl)transferase] lipoyllysine 2-oxidoreductase (decarboxylating, acceptor-2-methylpropanoylating) (MNXR48658_i), EC 1.2.4.4
   H(+) + (S)-3-methyl-2-oxovalerate + Enzyme N6-(lipoyl)lysine <=> CO(2) + [Dihydrolipoyllysine-residue (2-methylpropanoyl)transferase] S-(2-methylbutanoyl)dihydrolipoyllysine  (intracellular)
   Genes: FP1028

28. 4-methyl-2-oxopentanoate:[dihydrolipoyllysine-residue (2-methylpropanoyl)transferase] lipoyllysine 2-oxidoreductase (decarboxylating, acceptor-2-methylpropanoylating) (MNXR48460_i), EC 1.2.4.4
   H(+) + 4-methyl-2-oxopentanoate + Enzyme N6-(lipoyl)lysine <=> CO(2) + [Dihydrolipoyllysine-residue (2-methylpropanoyl)transferase] S-(3-methylbutanoyl)dihydrolipoyllysine  (intracellular)
   Genes: FP1028

29. pyruvate:NAD+ 2-oxidoreductase (CoA-acetylating) (MNXR4132_i), EC 1.2.1.-, 1.2.1.51, 1.2.4.1, 1.8.1.4, 2.3.1.12
   CoA + pyruvate + NAD(+) <=> NADH(2-) + CO(2) + acetyl-CoA(4-)  (intracellular)
   Genes: FP0337 or FP0706 or FP1384 or FP1385 or FP1735

30. Acetyl-CoA:carbon-dioxide ligase (ADP-forming) (MNXR48676_i), EC 6.4.1.2
   acetyl-CoA(4-) + Carboxybiotin-carboxyl-carrier protein <=> malonyl-CoA(5-) + Holo-[carboxylase]  (intracellular)
   Genes: FP0322 or FP0613 or FP2377 or FP2378

31. biotin-carboxyl-carrier-protein:carbon-dioxide ligase (ADP-forming) (MNXR48675_i), EC 6.3.4.14
   ATP + bicarbonate + Holo-[carboxylase] <=> Carboxybiotin-carboxyl-carrier protein + ADP + phosphate  (intracellular)
   Genes: FP2377 or FP0322 or FP0613 or FP2378

32. MNXR61851_i, EC 2.3.1.9
   CoA + acetoacetyl-CoA <=> 2 acetyl-CoA(4-)  (intracellular)

33. MNXR24111_i, EC 2.3.1.12
   CoA + a [pyruvate dehydrogenase E2 protein] N6-S-acetyldihydrolipoyl-L-lysine <=> a [pyruvate dehydrogenase E2 protein] N6-dihydrolipoyl-L-lysine + acetyl-CoA(4-)  (intracellular)

34. MNXR24110_i, EC 1.8.1.4
   H(+) + NADH(2-) + a [pyruvate dehydrogenase E2 protein] N6-lipoyl-L-lysine <=> a [pyruvate dehydrogenase E2 protein] N6-dihydrolipoyl-L-lysine + NAD(+)  (intracellular)

35. 2-Propyn-1-al:NAD+ oxidoreductase (MNXR15207_i), EC 1.2.1.3
   H2O + prop-2-ynal + NAD(+) <=> 2 H(+) + NADH(2-) + propynoate  (intracellular)
   Genes: FP0888 or FP2325

36. MNXR22348_i
   NADH(2-) + H2O <=> (6S)-6beta-hydroxy-1,4,5,6-tetrahydronicotinamide adenine dinucleotide  (intracellular)

37. MNXR22349_i
   NADH(2-) + H2O <=> (6R)-6beta-hydroxy-1,4,5,6-tetrahydronicotinamide adenine dinucleotide  (intracellular)

38. NADH:acceptor oxidoreductase (MNXR56309_i), EC 1.6.99.3, 1.6.99.5
   H(+) + NADH(2-) + an oxidized electron acceptor <=> AH2 + NAD(+)  (intracellular)
   Genes: MetaCyc_GJEP_3891_MONOMER or MetaCyc_GJEP_3905_MONOMER or MetaCyc_GJEP_3379_MONOMER

39. succinate:acceptor oxidoreductase (MNXR56677_i), EC 1.3.99.1
   AH2 + fumarate(2-) <=> succinate(2-) + an oxidized electron acceptor  (intracellular)
   Genes: FP0092 or FP0093 or FP0095

40. MNXR64155_i, EC 2.8.3.5
   acetoacetate + succinyl-CoA <=> succinate(2-) + acetoacetyl-CoA  (intracellular)
   Genes: MetaCyc_GJEP_47_MONOMER

41. MNXR61623_i, EC 2.8.3.9
   acetoacetate + butanoyl-CoA <=> butyrate + acetoacetyl-CoA  (intracellular)

42. MNXR61630_i, EC 2.8.3.5
   3-oxo monocarboxylic acid + succinyl-CoA <=> 3-oxo-fatty acyl-CoA(4-) + succinate(2-)  (intracellular)
   Genes: MetaCyc_GJEP_47_MONOMER

43. MNXR64187_i, EC 6.2.1.5
   ADP + phosphate + succinyl-CoA <=> CoA + succinate(2-) + ATP  (intracellular)

44. MNXR64189_i, EC 1.3.5.1
   succinate(2-) + L-glutamine residue <=> an ubiquinol + fumarate(2-)  (intracellular)

45. MNXR63948_i, EC 1.3.5.2, 1.3.99.11
   (S)-dihydroorotate + L-glutamine residue <=> an ubiquinol + orotate  (intracellular)
   Genes: MetaCyc_GJEP_3190_MONOMER

46. MNXR61938_i, EC 6.5.1.2
   DNA + NAD(+) + (deoxynucleotides)(m) <=> AMP + beta-nicotinamide D-ribonucleotide + (deoxynucleotides)(m)  (intracellular)
   Genes: MetaCyc_GJEP_3231_MONOMER

47. MNXR61625_i
   CoA + 2-oxoglutarate + NAD(+) <=> NADH(2-) + CO(2) + succinyl-CoA  (intracellular)

48. MNXR63852_i, EC 2.3.1.61
   H(+) + a [2-oxoglutarate dehydrogenase E2 protein] N6-dihydrolipoyl-L-lysine + succinyl-CoA <=> CoA + a [2-oxoglutarate dehydrogenase E2 protein] N6-S-succinyldihydrolipoyl-L-lysine  (intracellular)

49. MNXR19607_i, EC 1.2.4.2
   2 H(+) + a [2-oxoglutarate dehydrogenase E2 protein] N6-lipoyl-L-lysine + 2-oxoglutarate <=> a [2-oxoglutarate dehydrogenase E2 protein] N6-S-succinyldihydrolipoyl-L-lysine + CO(2)  (intracellular)

50. 2-oxoglutarate:[dihydrolipoyllysine-residue succinyltransferase]-lipoyllysine 2-oxidoreductase (decarboxylating, acceptor-succinylating) (MNXR48458_i), EC 1.2.4.2
   2 H(+) + 2-oxoglutarate + Enzyme N6-(lipoyl)lysine <=> CO(2) + [Dihydrolipoyllysine-residue succinyltransferase] S-succinyldihydrolipoyllysine  (intracellular)
   Genes: FP0590 or FP0706 or FP1735 or FP2408 or FP2409

51. R03758 (MNXR731_i), EC 1.1.1.103
   2 H(+) + L-2-amino-3-oxobutanoate <=> ammonioacetone + CO(2)  (intracellular)

52. MNXR63219_i
   H(+) + a 2(R)-hydroperoxy fatty acid <=> CO(2) + H2O + fatty aldehyde  (intracellular)

53. MNXR37414_i, EC 2.3.1.47
   H(+) + a pimelyl-[acp] + L-alanine zwitterion <=> 8-amino-7-oxononanoic acid zwitterion + CO(2) + holo-[acyl-carrier protein]  (intracellular)
   Genes: MetaCyc_GJEP_201_MONOMER

54. MNXR37883_i, EC 2.3.1.41
   CO(2) + a 3-oxo-dodecanoyl-[acp] + holo-[acyl-carrier protein] <=> a decanoyl-[acp] + a malonyl-[acp]  (intracellular)
   Genes: MetaCyc_GJEP_343_MONOMER or MetaCyc_GJEP_2407_MONOMER or MetaCyc_GJEP_4160_MONOMER

55. MNXR63795_i, EC 2.3.1.41
   H(+) + a decanoyl-[acp] + malonyl-CoA <=> CoA + CO(2) + a 3-oxo-dodecanoyl-[acp]  (intracellular)
   Genes: MetaCyc_GJEP_343_MONOMER or MetaCyc_GJEP_2407_MONOMER or MetaCyc_GJEP_4160_MONOMER

56. MNXR23874_i, EC 1.1.1.100
   H(+) + NADPH + a 3-oxo-dodecanoyl-[acp] <=> a (R)-3-hydroxydodecanoyl-[acp] + NADP(+)  (intracellular)

57. MNXR23875_i, EC 4.2.1.59
   H2O + a trans dodec-2-enoyl-[acp] <=> a (R)-3-hydroxydodecanoyl-[acp]  (intracellular)

58. MNXR3146_i, EC 1.1.1.86
   H(+) + (S)-2-hydroxy-2-ethyl-3-oxobutanoate + NADPH <=> (2R,3R)-2,3-dihydroxy-3-methylpentanoate + NADP(+)  (intracellular)

59. MNXR23861_i, EC 1.1.1.100
   H(+) + NADPH + an acetoacetyl-[acp] <=> NADP(+) + a (R)-3-hydroxybutanoyl-[acp]  (intracellular)
   Genes: MetaCyc_GJEP_4003_MONOMER

60. MNXR20006_i, EC 4.2.1.59
   H2O + a crotonyl-[acp] <=> a (R)-3-hydroxybutanoyl-[acp]  (intracellular)

61. MNXR62733_i, EC 1.1.1.100
   H(+) + NADPH + 3-oxo-eicosatrienoyl-CoA <=> NADP(+) + 3-hydroxy-eicosatrienoyl-CoA  (intracellular)
   Genes: MetaCyc_GJEP_4003_MONOMER

62. MNXR64086_i, EC 1.1.1.100
   H(+) + a cis-delta17-3-oxo-C36:1-[acp] + NADPH <=> a cis-delta17-3-hydroxyC36:1-[acp] + NADP(+)  (intracellular)
   Genes: MetaCyc_GJEP_4003_MONOMER

63. MNXR23864_i, EC 1.1.1.100
   H(+) + NADPH + a 3-oxo-hexanoyl-[acp] <=> an (R)-3-hydroxyhexanoyl-[acp] + NADP(+)  (intracellular)
   Genes: MetaCyc_GJEP_4003_MONOMER

64. MNXR23865_i, EC 4.2.1.59
   H2O + a trans hex-2-enoyl-[acp] <=> an (R)-3-hydroxyhexanoyl-[acp]  (intracellular)

65. MNXR20969_i, EC 1.1.1.100
   H(+) + a 3-oxo-cis-Δ9-hexadecenoyl-[acp] + NADPH <=> a 3R-hydroxy cis Δ9-hexadecenoyl-[acp] + NADP(+)  (intracellular)
   Genes: MetaCyc_GJEP_4003_MONOMER

66. MNXR20970_i, EC 4.2.1.59
   a 3R-hydroxy cis Δ9-hexadecenoyl-[acp] <=> a trans-Δ3-cis-Δ9-hexadecenoyl-[acp] + H2O  (intracellular)

67. MNXR20971_i, EC 1.3.1.10
   H(+) + a trans-Δ3-cis-Δ9-hexadecenoyl-[acp] + NADPH <=> NADP(+) + a palmitoleoyl-[acp]  (intracellular)

68. MNXR36778_i, EC 2.3.1.179
   a 3-oxo-cis-vaccenoyl-[acp] + CO(2) + holo-[acyl-carrier protein] <=> a palmitoleoyl-[acp] + a malonyl-[acp]  (intracellular)

69. MNXR37888_i, EC 3.1.2.14
   H2O + a palmitoleoyl-[acp] <=> H(+) + holo-[acyl-carrier protein] + palmitoleate  (intracellular)

70. MNXR64018_i, EC 2.3.1.41
   a cis-delta19-C38:1-[acp] + a malonyl-[acp] <=> a cis-delta21-3-oxo-C40:1-[acp] + CO(2) + holo-[acyl-carrier protein]  (intracellular)
   Genes: MetaCyc_GJEP_343_MONOMER or MetaCyc_GJEP_2407_MONOMER or MetaCyc_GJEP_4160_MONOMER

71. MNXR64043_i, EC 1.1.1.100
   H(+) + a cis-delta21-3-oxo-C40:1-[acp] + NADPH <=> a cis-delta21-3-hydroxyC40:1-[acp] + NADP(+)  (intracellular)

72. MNXR62742_i, EC 1.1.1.100
   H(+) + NADPH + a 3-oxo-docosapentaenoyl [acp] <=> NADP(+) + 3R-hydroxy-docosapentaenoyl [acp]  (intracellular)
   Genes: MetaCyc_GJEP_4003_MONOMER

73. MNXR64056_i, EC 1.1.1.100
   H(+) + a cis,cis-delta7,25-3-oxo-C44:2-[acp] + NADPH <=> a cis,cis-delta7,25-3-hydroxyC44:2-[acp] + NADP(+)  (intracellular)
   Genes: MetaCyc_GJEP_4003_MONOMER

74. MNXR64080_i, EC 1.1.1.100
   H(+) + a cis-delta5-3-oxo-C24:1-[acp] + NADPH <=> a cis-delta5-3-hydroxyC24:1-[acp] + NADP(+)  (intracellular)
   Genes: MetaCyc_GJEP_4003_MONOMER

75. MNXR23932_i, EC 1.1.1.100
   H(+) + a 3-oxo-stearoyl-[acp] + NADPH <=> a (R)-3-hydroxystearoyl-[acp] + NADP(+)  (intracellular)
   Genes: MetaCyc_GJEP_4003_MONOMER

76. MNXR23933_i, EC 4.2.1.59
   a trans-octadec-2-enoyl-[acp] + H2O <=> a (R)-3-hydroxystearoyl-[acp]  (intracellular)

77. MNXR64017_i, EC 1.1.1.100
   H(+) + a cis,cis-delta15,33-3-oxo-C52:2-[acp] + NADPH <=> a cis,cis-delta15,33-3-hydroxy C52:2-[acp] + NADP(+)  (intracellular)
   Genes: MetaCyc_GJEP_4003_MONOMER

78. MNXR64024_i, EC 1.1.1.100
   H(+) + a cis,cis-delta5,23-3-oxo-C42:2-[acp] + NADPH <=> a cis,cis-delta5,23-3-hydroxyC42:2-[acp] + NADP(+)  (intracellular)
   Genes: MetaCyc_GJEP_4003_MONOMER

79. MNXR24442_i, EC 1.1.1.100
   NADPH + a 3-oxo-behenoyl-[acp] <=> NADP(+) + a (R)-3-hydroxybehenoyl-[acp]  (intracellular)
   Genes: MetaCyc_GJEP_4003_MONOMER

80. MNXR19616_i, EC 1.1.1.100
   H(+) + NADPH + a 3-oxoacyl-[acp] <=> NADP(+) + a (3R)-3-hydroxyacyl-[acyl-carrier protein]  (intracellular)
   Genes: MetaCyc_GJEP_4003_MONOMER

81. MNXR19611_i, EC 4.2.1.59
   H2O + a trans-2-enoyl-[acyl-carrier protein] <=> a (3R)-3-hydroxyacyl-[acyl-carrier protein]  (intracellular)

82. MNXR21510_i, EC 1.1.1.100
   H(+) + a 3-oxo-pimelyl-[acp] methyl ester + NADPH <=> a 3R-hydroxypimelyl-[acp] methyl ester + NADP(+)  (intracellular)

83. MNXR21511_i, EC 4.2.1.59
   a 3R-hydroxypimelyl-[acp] methyl ester <=> an enoylpimelyl-[acp] methyl ester + H2O  (intracellular)

84. MNXR21512_i, EC 1.3.1.10
   H(+) + an enoylpimelyl-[acp] methyl ester + NADPH <=> a pimelyl-[acp] methyl ester + NADP(+)  (intracellular)

85. MNXR21513_i, EC 3.1.1.85
   H(+) + a pimelyl-[acp] + methanol <=> a pimelyl-[acp] methyl ester + H2O  (intracellular)

86. MNXR64040_i, EC 1.1.1.100
   H(+) + a cis,cis-delta7,19-3-oxo-C38:2-[acp] + NADPH <=> a cis,cis-delta7,19-3-hydroxyC38:2-[acp] + NADP(+)  (intracellular)
   Genes: MetaCyc_GJEP_4003_MONOMER

87. MNXR64074_i, EC 1.1.1.100
   H(+) + a cis,cis-delta21,39-3-oxo-C58:2-[acp] + NADPH <=> a cis,cis-delta21,39-3-hydroxyC58:2-[acp] + NADP(+)  (intracellular)
   Genes: MetaCyc_GJEP_4003_MONOMER

88. MNXR64085_i, EC 1.1.1.100
   H(+) + a cis,cis-delta11,29-3-oxo-C48:2-[acp] + NADPH <=> a cis,cis-delta11,29-3-hydroxy C48:2-[acp] + NADP(+)  (intracellular)
   Genes: MetaCyc_GJEP_4003_MONOMER

89. MNXR64091_i, EC 1.1.1.100
   H(+) + a cis,cis-delta19,31-3-oxo-C50:2-[acp] + NADPH <=> a cis,cis-delta19,31-3-hydroxyC50:2-[acp] + NADP(+)  (intracellular)
   Genes: MetaCyc_GJEP_4003_MONOMER

90. MNXR20965_i, EC 1.1.1.100
   H(+) + a 3-oxo-cis-Δ7-tetradecenoyl-[acp] + NADPH <=> a 3R-hydroxy cis Δ7-tetradecenoyl-[acp] + NADP(+)  (intracellular)
   Genes: MetaCyc_GJEP_4003_MONOMER

91. MNXR20966_i, EC 4.2.1.59
   a 3R-hydroxy cis Δ7-tetradecenoyl-[acp] <=> a trans-Δ3-cis-Δ7-tetradecenoyl-[acp] + H2O  (intracellular)

92. MNXR20967_i, EC 1.3.1.10
   H(+) + a trans-Δ3-cis-Δ7-tetradecenoyl-[acp] + NADPH <=> a cis-Δ7-tetradecenoyl-[acp] + NADP(+)  (intracellular)

93. MNXR37316_i, EC 2.3.1.41
   a 3-oxo-cis-Δ9-hexadecenoyl-[acp] + CO(2) + holo-[acyl-carrier protein] <=> a cis-Δ7-tetradecenoyl-[acp] + a malonyl-[acp]  (intracellular)
   Genes: MetaCyc_GJEP_343_MONOMER or MetaCyc_GJEP_2407_MONOMER or MetaCyc_GJEP_4160_MONOMER

94. RXN3O-1803
   a palmitoyl-[acp] + a malonyl-[acp] <=> a 3-oxo-stearoyl-[acp] + CO(2) + holo-[acyl-carrier protein]  (intracellular)
   Genes: MetaCyc_GJEP_343_MONOMER or MetaCyc_GJEP_2407_MONOMER or MetaCyc_GJEP_4160_MONOMER

95. MNXR63788_i, EC 2.3.1.41
   H(+) + a palmitoyl-[acp] + malonyl-CoA <=> a 3-oxo-stearoyl-[acp] + CoA + CO(2)  (intracellular)
   Genes: MetaCyc_GJEP_343_MONOMER or MetaCyc_GJEP_2407_MONOMER or MetaCyc_GJEP_4160_MONOMER

96. MNXR62640_i, EC 2.5.1.3
   2 H(+) + 2-Methyl-4-amino-5-hydroxymethylpyrimidine diphosphate + 2-(2-carboxy-4-methylthiazol-5-yl)ethyl phosphate <=> diphosphate(3-) + CO(2) + thiamine(1+) monophosphate(2-)  (intracellular)
   Genes: MetaCyc_GJEP_752_MONOMER

97. MNXR62641_i, EC 2.5.1.3
   2 H(+) + 2-Methyl-4-amino-5-hydroxymethylpyrimidine diphosphate + (R,Z)- 2-(2-carboxy-4-methylthiazol-5(2H)-ylidene)ethyl phosphate <=> diphosphate(3-) + CO(2) + thiamine(1+) monophosphate(2-)  (intracellular)
   Genes: MetaCyc_GJEP_752_MONOMER

98. MNXR24112_i, EC 1.2.4.1
   H(+) + pyruvate + a [pyruvate dehydrogenase E2 protein] N6-lipoyl-L-lysine <=> CO(2) + a [pyruvate dehydrogenase E2 protein] N6-S-acetyldihydrolipoyl-L-lysine  (intracellular)
   Genes: MetaCyc_GJEP_2424_MONOMER

99. MNXR62612_i
   Thiamine diphosphate + a [pyruvate dehydrogenase E2 protein] N6-S-acetyldihydrolipoyl-L-lysine <=> a [pyruvate dehydrogenase E2 protein] N6-lipoyl-L-lysine + 2-Hydroxyethyl-ThPP  (intracellular)
   Genes: MetaCyc_GJEP_2424_MONOMER

100. 2-Acetolactate pyruvate-lyase (carboxylating) (MNXR56370_i), EC 2.2.1.6
   pyruvate + 2-Hydroxyethyl-ThPP <=> H(+) + 2-acetyllactate + Thiamine diphosphate  (intracellular)
   Genes: FP0447 or FP0448

101. MNXR63792_i, EC 2.3.1.41
   H(+) + a butyryl-[acp] + malonyl-CoA <=> CoA + CO(2) + a 3-oxo-hexanoyl-[acp]  (intracellular)
   Genes: MetaCyc_GJEP_343_MONOMER or MetaCyc_GJEP_2407_MONOMER or MetaCyc_GJEP_4160_MONOMER

102. MNXR37880_i, EC 2.3.1.41
   CO(2) + a 3-oxo-hexanoyl-[acp] + holo-[acyl-carrier protein] <=> a butyryl-[acp] + a malonyl-[acp]  (intracellular)
   Genes: MetaCyc_GJEP_343_MONOMER or MetaCyc_GJEP_2407_MONOMER or MetaCyc_GJEP_4160_MONOMER

103. MNXR23948_i, EC 1.3.1.9
   H(+) + NADH(2-) + a crotonyl-[acp] <=> a butyryl-[acp] + NAD(+)  (intracellular)

104. MNXR23444_i, EC 1.14.99.40
   H(+) + NADH(2-) + FMNH2 + dioxygen <=> 5,6-dimethylbenzimidazole + D-erythrose 4-phosphate(2-) + unknown + NAD(+)  (intracellular)

105. MNXR23954_i, EC 1.3.1.9
   H(+) + NADH(2-) + a trans hexadecenoyl-[acp] <=> a palmitoyl-[acp] + NAD(+)  (intracellular)

106. MNXR38007_i, EC 2.3.1.51
   1-palmitoyl-sn-glycerol 3-phosphate + a palmitoyl-[acp] <=> dipalmitoyl phosphatidate + holo-[acyl-carrier protein]  (intracellular)
   Genes: MetaCyc_GJEP_3951_MONOMER

107. MNXR64033_i, EC 2.3.1.41
   a cis-delta7-C26:1-[acp] + a malonyl-[acp] <=> a cis-delta9-3-oxo-C28:1-[acp] + CO(2) + holo-[acyl-carrier protein]  (intracellular)
   Genes: MetaCyc_GJEP_343_MONOMER or MetaCyc_GJEP_2407_MONOMER or MetaCyc_GJEP_4160_MONOMER

108. MNXR64035_i, EC 1.1.1.100
   H(+) + a cis-delta9-3-oxo-C28:1-[acp] + NADPH <=> a cis-delta9-3-hydroxyC28:1-[acp] + NADP(+)  (intracellular)

109. MNXR23892_i, EC 1.1.1.100
   H(+) + a 3-oxo-cis-vaccenoyl-[acp] + NADPH <=> a (R)-3-hydroxy-cis-vaccenoyl-[acp] + NADP(+)  (intracellular)

110. MNXR23893_i, EC 4.2.1.59
   a (R)-3-hydroxy-cis-vaccenoyl-[acp] <=> a cis-vaccen-2-enoyl-[acp] + H2O  (intracellular)

111. MNXR23894_i
   H(+) + a cis-vaccen-2-enoyl-[acp] + NADPH <=> a cis-vaccenoyl-[acp] + NADP(+)  (intracellular)

112. MNXR37890_i, EC 3.1.2.14
   H(+) + cis-vaccenate + holo-[acyl-carrier protein] <=> a cis-vaccenoyl-[acp] + H2O  (intracellular)

113. MNXR64031_i, EC 1.1.1.100
   H(+) + a cis,cis-delta13,25-3-oxo-C44:2-[acp] + NADPH <=> a cis,cis-delta13,25-3-hydroxyC44:2-[acp] + NADP(+)  (intracellular)
   Genes: MetaCyc_GJEP_4003_MONOMER

114. MNXR64012_i, EC 1.1.1.100
   H(+) + a cis-delta19-3-oxo-C38:1-[acp] + NADPH <=> a cis-delta19-3-hydroxyC38:1-[acp] + NADP(+)  (intracellular)

115. MNXR23882_i, EC 1.1.1.100
   H(+) + NADPH + a 3-oxo-palmitoyl-[acp] <=> an (R)-3-hydroxypalmitoyl-[acp] + NADP(+)  (intracellular)

116. MNXR20008_i, EC 4.2.1.59
   H2O + a trans hexadecenoyl-[acp] <=> an (R)-3-hydroxypalmitoyl-[acp]  (intracellular)

117. MNXR64021_i, EC 1.1.1.100
   H(+) + a cis-delta11-3-oxo-C30:1-[acp] + NADPH <=> a cis-delta11-3-hydroxyC30:1-[acp] + NADP(+)  (intracellular)

118. MNXR64079_i, EC 1.1.1.100
   H(+) + a cis,cis-delta17,29-3-oxo-C48:2-[acp] + NADPH <=> a cis,cis-delta17,29-3-hydroxyC48:2-[acp] + NADP(+)  (intracellular)
   Genes: MetaCyc_GJEP_4003_MONOMER

119. MNXR21506_i, EC 1.1.1.100
   H(+) + a 3-oxo-glutaryl-[acp] methyl ester + NADPH <=> a 3R-hydroxyglutaryl-[acp] methyl ester + NADP(+)  (intracellular)

120. MNXR21507_i, EC 4.2.1.59
   a 3R-hydroxyglutaryl-[acp] methyl ester <=> an enoylglutaryl-[acp] methyl ester + H2O  (intracellular)

121. MNXR21508_i, EC 1.3.1.10
   H(+) + an enoylglutaryl-[acp] methyl ester + NADPH <=> a glutaryl-[acp] methyl ester + NADP(+)  (intracellular)

122. MNXR37413_i, EC 2.3.1.41
   a 3-oxo-pimelyl-[acp] methyl ester + CO(2) + holo-[acyl-carrier protein] <=> a glutaryl-[acp] methyl ester + a malonyl-[acp]  (intracellular)
   Genes: MetaCyc_GJEP_343_MONOMER or MetaCyc_GJEP_2407_MONOMER or MetaCyc_GJEP_4160_MONOMER

123. MNXR64084_i, EC 2.3.1.41
   a cis-delta15-C34:1-[acp] + a malonyl-[acp] <=> a cis-delta17-3-oxo-C36:1-[acp] + CO(2) + holo-[acyl-carrier protein]  (intracellular)
   Genes: MetaCyc_GJEP_343_MONOMER or MetaCyc_GJEP_2407_MONOMER or MetaCyc_GJEP_4160_MONOMER

124. MNXR36837_i, EC 2.3.1.41
   CO(2) + a 3-oxoacyl-[acp] + holo-[acyl-carrier protein] <=> a 2,3,4-saturated fatty acyl-[acp] + a malonyl-[acp]  (intracellular)
   Genes: MetaCyc_GJEP_343_MONOMER or MetaCyc_GJEP_2407_MONOMER or MetaCyc_GJEP_4160_MONOMER

125. MNXR63931_i, EC 2.3.1.51
   a 1,2-diacylglycerol-3-phosphate + holo-[acyl-carrier protein] <=> 1-acyl-sn-glycerol 3-phosphate + a 2,3,4-saturated fatty acyl-[acp]  (intracellular)
   Genes: MetaCyc_GJEP_3951_MONOMER

126. acyl-ACP:1-acyl-sn-glycerol-3-phosphate 2-O-acyltransferase (MNXR61131_i), EC 2.3.1.51
   a 1,2-diacylglycerol-3-phosphate + holo-[acyl-carrier protein] <=> 1-acyl-sn-glycerol 3-phosphate + acyl-[acyl-carrier protein]  (intracellular)
   Genes: MetaCyc_GJEP_3951_MONOMER

127. RXN-13834
   acyl-[acyl-carrier protein] + 2 a reduced flavodoxin + 3 dioxygen <=> a pimelyl-[acp] + an n-alkanal + 2 an oxidized flavodoxin + 3 H2O + H(+)  (intracellular)

128. RXN-13837
   7-oxoheptanoyl-[acyl-carrier-protein]: + an oxidized flavodoxin + H2O <=> a pimelyl-[acp] + a reduced flavodoxin + H(+)  (intracellular)

129. MNXR24365_i
   H2O + dATP + an oxidized flavodoxin <=> ATP + a reduced flavodoxin  (intracellular)

130. RXN-13991
   a 7,8-dihydroxy-long-chain acyl-[acp]: + dioxygen + a reduced flavodoxin <=> 7-oxoheptanoyl-[acyl-carrier-protein]: + an n-alkanal + 2 H2O + an oxidized flavodoxin  (intracellular)

131. RXN-13836
   a 7-hydroxy-long-chain acyl-[acp]: + a reduced flavodoxin + dioxygen <=> a 7,8-dihydroxy-long-chain acyl-[acp]: + an oxidized flavodoxin + H2O  (intracellular)

132. RXN-13835
   acyl-[acyl-carrier protein] + a reduced flavodoxin + dioxygen <=> a 7-hydroxy-long-chain acyl-[acp]: + an oxidized flavodoxin + H2O  (intracellular)

133. MNXR61508_i, EC 2.3.1.41
   CO(2) + a 3-oxoacyl-[acp] + holo-[acyl-carrier protein] <=> a malonyl-[acp] + acyl-[acyl-carrier protein]  (intracellular)
   Genes: MetaCyc_GJEP_343_MONOMER or MetaCyc_GJEP_2407_MONOMER or MetaCyc_GJEP_4160_MONOMER

134. MNXR37315_i, EC 2.3.1.41
   a 3-oxo-cis-Δ7-tetradecenoyl-[acp] + CO(2) + holo-[acyl-carrier protein] <=> a cis-Δ5-dodecenoyl-[acp] + a malonyl-[acp]  (intracellular)
   Genes: MetaCyc_GJEP_343_MONOMER or MetaCyc_GJEP_2407_MONOMER or MetaCyc_GJEP_4160_MONOMER

135. MNXR24132_i, EC 1.3.1.10
   H(+) + a trans-Δ3-cis-Δ5-dodecenoyl-[acp] + NADPH <=> a cis-Δ5-dodecenoyl-[acp] + NADP(+)  (intracellular)

136. MNXR23888_i, EC 1.1.1.100
   H(+) + a 3-oxo-petroslinoyl-[acp] + NADPH <=> a (R)-3-hydroxypetroselinoyl-[acp] + NADP(+)  (intracellular)

137. MNXR64039_i, EC 1.1.1.100
   H(+) + a cis-delta13-3-oxo-C32:1-[acp] + NADPH <=> a cis-delta13-3-hydroxyC32:1-[acp] + NADP(+)  (intracellular)

138. MNXR64051_i, EC 1.1.1.100
   H(+) + a cis-delta15-3-oxo-C34:1-[acp] + NADPH <=> a cis-delta15-3-hydroxyC34:1-[acp] + NADP(+)  (intracellular)

139. MNXR64059_i, EC 1.1.1.100
   H(+) + a cis,cis-delta19,37-3-oxo-C56:2-[acp] + NADPH <=> a cis,cis-delta19,37-3-hydroxy-C56:2-[acp] + NADP(+)  (intracellular)
   Genes: MetaCyc_GJEP_4003_MONOMER